Peptidoglycan biosynthesis in Leptospira santarosai serovar Shermani str. LT 821
Subsystem of KBase model GCF_000313175.2, a genome-scale metabolic model of Leptospira santarosai serovar Shermani str. LT 821. It holds 7 reactions and 4 genes.
The model file names no subsystems; reactions are grouped by the subsystem or pathway that their identifiers have in BiGG, VMH, KEGG or MetaCyc, so a group may be only a fragment of its pathway.

reaction | equation | compartment | EC | gene rule | PMID
Undecaprenyl-diphosphate phosphohydrolase | H2O + Bactoprenyl diphosphate → Phosphate + 2 H+ + Undecaprenylphosphate | cytosol | 3.6.1.27 | LSS_RS06525 | -
UDPMurAc(oyl-L-Ala-D-gamma-Glu-L-Lys-D-Ala-D-Ala):undecaprenyl-phosphate phospho-N-acetylmuramoyl-pentapeptide-transferase | Undecaprenylphosphate + UDPMurAc(oyl-L-Ala-D-gamma-Glu-L-Lys-D-Ala-D-Ala) ⇌ UMP + MurAc(oyl-L-Ala-D-gamma-Glu-L-Lys-D-Ala-D-Ala)-diphospho- undecaprenol | cytosol | 2.7.8.13 | mraY [LSS_RS14385] | -
UDP-N-acetylmuramoyl-L-alanyl-gamma-D-glutamyl-meso-2,6-diaminopimeloyl-D-alanyl-D-alanine:undecaprenyl-phosphate phospho-N-acetylmuramoyl-pentapeptide-transferase | Undecaprenylphosphate + UDP-N-acetylmuramoyl-L-alanyl-D-glutamyl-6-carboxy-L-lysyl-D-alanyl- D-alanine ⇌ UMP + Undecaprenyl-diphospho-N-acetylmuramoyl-L-alanyl-D-glutamyl-meso-2-6-diaminopimeloyl-D-alanyl-D-alanine | cytosol | 2.7.8.13 | mraY [LSS_RS14385] | -
UDP-N-acetyl-D-glucosamine:undecaprenyl-diphospho-N-acetylmuramoyl-L-alanyl-gamma-D-glutamyl-meso-2,6-diaminopimeloyl-D-alanyl-D-alanine 4-beta-N-acetylglucosaminlytransferase | UDP-N-acetylglucosamine + Undecaprenyl-diphospho-N-acetylmuramoyl-L-alanyl-D-glutamyl-meso-2-6-diaminopimeloyl-D-alanyl-D-alanine ⇌ UDP + Undecaprenyl-diphospho-N-acetylmuramoyl--N-acetylglucosamine-L-ala-D-glu-meso-2-6-diaminopimeloyl-D-ala-D-ala | cytosol | 2.4.1.227 | LSS_RS14375 | -
Undecaprenyl-diphospho-N-acetylmuramoyl-(N-acetylglucosamine)- | ATP + NH3 + Undecaprenyl-diphospho-N-acetylmuramoyl--N-acetylglucosamine-L-ala-D-glu-meso-2-6-diaminopimeloyl-D-ala-D-ala → ADP + Phosphate + H+ + Undecaprenyl-diphospho-N-acetylmuramoyl-(N-acetylglucosamine)-L-alanyl-D-glutaminyl-meso-2,6-diaminopimeloyl-D-alanyl-D-alanine | cytosol | 6.3.1.2 | glnA [LSS_RS05670] | -
UDP-N-acetyl-D-glucosamine:N-acetyl-alpha-D-muramyl(oyl-L-Ala-gamma-D-Glu-L-Lys-D-Ala-D-Ala)-diphosphoundecaprenol 4-beta-N-acetylglucosaminlytransferase | UDP-N-acetylglucosamine + MurAc(oyl-L-Ala-D-gamma-Glu-L-Lys-D-Ala-D-Ala)-diphospho- undecaprenol ⇌ UDP + Undecaprenyl-diphospho-N-acetylmuramoyl-(N-acetylglucosamine)-L-alanyl-gamma-D-glutamyl-L-lysyl-D-alanyl-D-alanine | cytosol | 2.4.1.227 | LSS_RS14375 | -
Undecaprenyl-diphospho-N-acetylmuramoyl-(N-acetylglucosamine)-L-alanyl-gamma-D-glutamyl-L-lysyl-D-alanyl-D-alanine:ammonia ligase (ADP-forming) | ATP + NH3 + Undecaprenyl-diphospho-N-acetylmuramoyl-(N-acetylglucosamine)-L-alanyl-gamma-D-glutamyl-L-lysyl-D-alanyl-D-alanine → ADP + Phosphate + H+ + Undecaprenyl-diphospho-N-acetylmuramoyl-(N-acetylglucosamine)-L-alanyl-D-isoglutaminyl-L-lysyl-D-alanyl-D-alanine | cytosol | 6.3.5.- | glnA [LSS_RS05670] | -